Organism: Saccharomyces cerevisiae S288C
Source: YMDB

## Reactions of these enzymes among the pathway's metabolites
1. PA(14:0/14:0) + hydron + Cytidine triphosphate => Pyrophosphate + CDP-DG(14:0/14:0); enzyme: Phosphatidate cytidylyltransferase (CDS1), Phosphatidate cytidylyltransferase, mitochondrial (TAM41)
2. CDP-DG(14:0/14:0) + Glycerol 3-phosphate => PGP(14:0/14:0) + hydron + Cytidine monophosphate; enzyme: CDP-diacylglycerol--glycerol-3-phosphate 3-phosphatidyltransferase (PGS1)
3. PGP(14:0/14:0) + water => phosphate + PG(14:0/14:0); enzyme: Phosphatidylglycerophosphatase GEP4, mitochondrial (GEP4)
4. PG(14:0/14:0) + CDP-DG(16:1(9Z)/26:0) => Cytidine monophosphate + Hydrogen Ion + CL(14:0/14:0/16:1(9Z)/26:0); enzyme: Cardiolipin synthase (CRD1)
5. CL(14:0/14:0/16:1(9Z)/26:0) => 1-MLCL(0:0/14:0/14:0/16:1(9Z)); enzyme: Cld1p (N1P9W4)
6. 2-MLCL(14:0/14:0/16:1(9Z)/0:0) => CL(14:0/14:0/16:1(9Z)/26:0); enzyme: Taz1p (N1NWI7)

## Proteins
Probable 1-acyl-sn-glycerol-3-phosphate acyltransferase (SLC1, YDL052C, P33333); Glycerol-3-phosphate O-acyltransferase 1 (GPT1, YBL011W, P32784); Glycerol-3-phosphate O-acyltransferase 2 (GPT2, YKR067W, P36148); Lysophospholipid acyltransferase (ALE1, YOR175C, Q08548); CDP-diacylglycerol--glycerol-3-phosphate 3-phosphatidyltransferase (PGS1, YCL004W, P25578); Phosphatidate cytidylyltransferase (CDS1, YBR029C, P38221); Cardiolipin synthase (CRD1, YDL142C, Q07560); Lipase 5 (TGL5, YOR081C, Q12043); Lipase 4 (TGL4, YKR089C, P36165); Phosphatidylglycerophosphatase GEP4, mitochondrial (GEP4, YHR100C, P38812); Taz1p (N1NWI7); Cld1p (N1P9W4); Mitochondrial distribution and morphology protein 35 (MDM35, YKL053C-A, O60200); Mitochondrial distribution and morphology protein 10 (MDM10, YAL010C, P18409); Maintenance of mitochondrial morphology protein 1 (MMM1, YLL006W, P41800); Mitochondrial distribution and morphology protein 34 (MDM34, YGL219C, P53083); Phosphatidate cytidylyltransferase, mitochondrial (TAM41, YGR046W, P53230); Protein UPS1, mitochondrial (UPS1, YLR193C, Q05776); Lysophosphatidic acid:oleoyl-CoA acyltransferase 1 (LOA1, YPR139C, Q06508); Mitochondrial distribution and morphology protein 12 (MDM12, YOL009C, Q92328)

## Metabolites
Coenzyme A; Glycerol 3-phosphate; Pyrophosphate; LPA(16:0/0:0); Cytidine triphosphate; Palmityl-CoA; Dihydroxyacetone phosphate; Cytidine monophosphate; NADPH; NADP; hexadec-2-enoyl-CoA; palmitoyl-CoA; hydron; water; phosphate; PA(16:0/16:1(9Z)); CL(14:0/14:0/16:1(9Z)/26:0); 1-MLCL(0:0/14:0/14:0/16:1(9Z)); 2-MLCL(14:0/14:0/16:1(9Z)/0:0); CDP-DG(14:0/14:0); CDP-DG(16:1(9Z)/26:0); PA(14:0/14:0); PG(14:0/14:0); Glycerone phosphate; PGP(14:0/14:0)

Pathway: Cardiolipin Biosynthesis CL(14:0/14:0/16:1(9Z)/26:0) (PW008204)